S-adenosyl-L-methionine salvage I in an organism or community that the file does not name
Subsystem of GCA_025147485.1 (dienerlab/2026_strain_course), a genome-scale metabolic model of an organism or community that the file does not name. It holds 6 reactions and 3 genes.

reaction | equation | compartment | EC | gene rule | PMID
S-(5-deoxy-D-ribos-5-yl)-L-homocysteine homocysteine-lyase | H2O + S-Ribosylhomocysteine <-> Homocysteine + D-Ribose | cytosol | 4.4.1.21 | CP102263_1_759 | -
5-Methyltetrahydropteroyltri-L-glutamate:L-homocysteine S-methyltransferase | Homocysteine + 5-Methyltetrahydropteroyltri-L-glutamate -> L-Methionine + Tetrahydropteroyltri-L-glutamate | cytosol | 2.1.1.14 | - | -
ATP:L-methionine S-adenosyltransferase | H2O + ATP + L-Methionine -> H+ + Phosphate + PPi + S-Adenosyl-L-methionine | cytosol | 2.5.1.6 | CP102263_1_911 | -
5-methyltetrahydropteroyltri-L-glutamate:L-selenohomocysteine Se-methyltransferase | 5-Methyltetrahydropteroyltri-L-glutamate + Selenohomocysteine <-> Tetrahydropteroyltri-L-glutamate + Selenomethionine | cytosol | 2.1.1.13 | CP102263_1_3543 | -
ATP:L-selenomethione S-adenosyltransferase | H2O + ATP + Selenomethionine -> H+ + Phosphate + PPi + Se-Adenosylselenomethionine | cytosol | 2.5.1.6 | CP102263_1_911 | -
S-ribosylhomocysteine lyase | S-Ribosylhomocysteine <-> Homocysteine + 4-5-dihydroxy-2-3-pentanedione | cytosol | 4.4.1.21 | CP102263_1_759 | -